Novobiocin biosynthesis - Enterobacter cloacae ECNIH4
KEGG pathway ecln00401
Organism: Enterobacter cloacae ECNIH4 (Prokaryotes > Bacteria > Enterobacteria > Enterobacter)
Projected from a reference pathway through KEGG orthologs, so not all of it need apply to this organism.
Class: Metabolism > Biosynthesis of other secondary metabolites

## Reactions
L-Tyrosine <=> 3-(4-Hydroxyphenyl)pyruvate. L-Tyrosine + 2-Oxoglutarate <=> 3-(4-Hydroxyphenyl)pyruvate + L-Glutamate (R00734, EC 2.6.1.1, 2.6.1.57, 2.6.1.9). Catalysed by aspartate aminotransferase: ECNIH4_14915; histidinol-phosphate aminotransferase: ECNIH4_08140; aromatic-amino-acid transaminase: ECNIH4_21255.
Prephenate => 3-(4-Hydroxyphenyl)pyruvate. Prephenate + NAD+ <=> 3-(4-Hydroxyphenyl)pyruvate + CO2 + NADH + H+ (R01728, EC 1.3.1.12). Catalysed by chorismate mutase / prephenate dehydrogenase: tyrA (ECNIH4_05905).
